# Peroxisome - Xylella fastidiosa Temecula1
KEGG pathway xft04146
Organism: Xylella fastidiosa Temecula1 (Prokaryotes > Bacteria > other Gammaproteobacteria > Xylella)
Derived from the reference map by orthology, which does not show that the pathway is active here.
Class: Cellular Processes > Transport and catabolism

Genes
  rpfB (PD_0233): regulator of pathogenicity factors [K01897; EC 6.2.1.3]
  icd (PD_2056): isocitrate dehydrogenase [K00031; EC 1.1.1.42]
  sodA (PD_0870): superoxide dismutase (Mn) [K04564; EC 1.15.1.1]
  sodM (PD_1988): superoxide dismutase [K04564; EC 1.15.1.1]
